Metabolic pathways - Gamma proteobacterium HdN1 (part 7 of 7)
KEGG pathway gpb01100
Organism: Gamma proteobacterium HdN1 (Prokaryotes > Bacteria > other Gammaproteobacteria > unclassified Gammaproteobacteria)
Genes are placed on KEGG's reference pathway by orthology. The organism may not use every step.

## Further reactions
4a-Hydroxytetrahydrobiopterin <=> Dihydrobiopterin. 4a-Hydroxytetrahydrobiopterin <=> Dihydrobiopterin + H2O (R04734, EC 4.2.1.96). Catalysed by 4a-hydroxytetrahydrobiopterin dehydratase: phhB (HDN1F_20710).
Tetrahydrobiopterin <=> 7,8-Dihydrobiopterin. Tetrahydrobiopterin + NADP+ <=> 7,8-Dihydrobiopterin + NADPH + H+ (R11765, EC 1.5.1.3). Catalysed by dihydrofolate reductase: dfrA.
O-Acetyl-L-serine <=> S-Sulfo-L-cysteine. O-Acetyl-L-serine + Thiosulfate <=> S-Sulfo-L-cysteine + Acetate (R03132, EC 2.5.1.144). Catalysed by S-sulfo-L-cysteine synthase (O-acetyl-L-serine-dependent): cysM (HDN1F_09430).
Sphinganine <=> Dihydroceramide. Dihydroceramide + H2O <=> Fatty acid + Sphinganine (R06518, EC 3.5.1.23). Catalysed by neutral ceramidase: HDN1F_05750.
Phytosphingosine <=> Phytoceramide. Phytoceramide + H2O <=> Fatty acid + Phytosphingosine (R06528, EC 3.5.1.23). Catalysed by neutral ceramidase: HDN1F_05750.
Reduced FMN <=> Dimethylbenzimidazole. Reduced FMN + Oxygen <=> Dimethylbenzimidazole + D-Erythrose 4-phosphate + H2O (R09083, EC 1.13.11.79). Catalysed by 5,6-dimethylbenzimidazole synthase: HDN1F_22590.
S-(Hydroxymethyl)glutathione <=> S-Formylglutathione. S-(Hydroxymethyl)glutathione + NAD+ <=> S-Formylglutathione + NADH + H+ (R06983, EC 1.1.1.284). Catalysed by S-(hydroxymethyl)glutathione dehydrogenase / alcohol dehydrogenase: adhC.
S-Formylglutathione <=> Formate. S-Formylglutathione + H2O <=> Formate + Glutathione (R00527, EC 3.1.2.12). Catalysed by S-formylglutathione hydrolase: HDN1F_08510.
Molybdoenzyme molybdenum cofactor <=> Guanylyl molybdenum cofactor. Molybdoenzyme molybdenum cofactor + GTP <=> Guanylyl molybdenum cofactor + Diphosphate (R11581, EC 2.7.7.77). Catalysed by molybdenum cofactor guanylyltransferase: HDN1F_28480.
5-Oxoproline <=> L-Glutamate. ATP + 5-Oxoproline + 2 H2O <=> ADP + Orthophosphate + L-Glutamate (R00251, EC 3.5.2.9). Catalysed by 5-oxoprolinase (ATP-hydrolysing) subunit A: lamB (HDN1F_00130).
Propanoate <=> Propanoyl-CoA. ATP + Propanoate + CoA <=> AMP + Diphosphate + Propanoyl-CoA (R00925, EC 6.2.1.1). Catalysed by acetyl-CoA synthetase: acsA.
Propanoate <=> Propanoyl phosphate. ATP + Propanoate <=> ADP + Propanoyl phosphate (R01353, EC 2.7.2.1). Catalysed by acetate kinase: HDN1F_26030.
myo-Inositol 4-phosphate <=> myo-Inositol. myo-Inositol 4-phosphate + H2O <=> myo-Inositol + Orthophosphate (R01186, EC 3.1.3.25). Catalysed by myo-inositol-1(or 4)-monophosphatase: HDN1F_21680.
N-Carbamoylputrescine <=> Putrescine. N-Carbamoylputrescine + H2O <=> Putrescine + CO2 + Ammonia (R01152, EC 3.5.1.53). Catalysed by N-carbamoylputrescine amidase: HDN1F_33070.
4-Aminobutyraldehyde <=> 4-Aminobutanoate. 4-Aminobutyraldehyde + NADP+ + H2O <=> 4-Aminobutanoate + NADPH + H+ (R01986, EC 1.2.1.3). Catalysed by aldehyde dehydrogenase (NAD+): HDN1F_26850.
4-Aminobutyraldehyde <=> 4-Aminobutanoate. 4-Aminobutyraldehyde + NAD+ + H2O <=> 4-Aminobutanoate + NADH + H+ (R02549, EC 1.2.1.3). Catalysed by aldehyde dehydrogenase (NAD+): HDN1F_26850.
Spermidine <=> 1,3-Diaminopropane + 4-Aminobutyraldehyde. Spermidine + Oxygen + H2O <=> 1,3-Diaminopropane + 4-Aminobutyraldehyde + Hydrogen peroxide (R01914, EC 1.5.99.6). Catalysed by spermidine dehydrogenase: HDN1F_23230.
Spermidine <=> 1,3-Diaminopropane + 4-Aminobutyraldehyde. Spermidine + Acceptor + H2O <=> 1,3-Diaminopropane + 4-Aminobutyraldehyde + Reduced acceptor (R01915, EC 1.5.99.6). Catalysed by spermidine dehydrogenase: HDN1F_23230.
Agmatine <=> N1-[(S)-3-amino-3-carboxypropyl]agmatine. N1-[(S)-3-amino-3-carboxypropyl]agmatine + NADP+ + H2O <=> Agmatine + L-Aspartate 4-semialdehyde + NADPH + H+ (R13291, EC 1.5.1.55). Catalysed by carboxyaminopropylagmatine dehydrogenase: LYS1 (HDN1F_21040).
N1-[(S)-3-amino-3-carboxypropyl]agmatine <=> N1-(3-Aminopropyl)agmatine. N1-[(S)-3-amino-3-carboxypropyl]agmatine <=> N1-(3-Aminopropyl)agmatine + CO2 (R13284, EC 4.1.1.127). Catalysed by carboxyaminopropylagmatine decarboxylase: nspC (HDN1F_21050).
3,4-Dihydroxymandelaldehyde <=> 3,4-Dihydroxyphenylethyleneglycol. 3,4-Dihydroxyphenylethyleneglycol + NAD+ <=> 3,4-Dihydroxymandelaldehyde + NADH + H+ (R04880, EC 1.1.1.1). Catalysed by alcohol dehydrogenase: HDN1F_20690; S-(hydroxymethyl)glutathione dehydrogenase / alcohol dehydrogenase: adhC.
L-Glutamate 5-semialdehyde <=> L-Glutamate. L-Glutamate 5-semialdehyde + NAD+ + H2O <=> L-Glutamate + NADH + H+ (R00245, EC 1.2.1.88). Catalysed by RHH-type transcriptional regulator, proline utilization regulon repressor / proline dehydrogenase / delta 1-pyrroline-5-carboxylate dehydrogenase: putA.
3'-Phosphoadenylyl sulfate <=> Adenylyl sulfate. 3'-Phosphoadenylyl sulfate + H2O <=> Adenylyl sulfate + Orthophosphate (R00508, EC 3.1.3.7). Catalysed by 3'(2'), 5'-bisphosphate nucleotidase: cysQ (HDN1F_19030).
sn-Glycerol 3-phosphate <=> Glycerone phosphate. sn-Glycerol 3-phosphate + NAD+ <=> Glycerone phosphate + NADH + H+ (R00842, EC 1.1.1.94). Catalysed by glycerol-3-phosphate dehydrogenase (NAD(P)+): gpsA (HDN1F_15890).
sn-Glycerol 3-phosphate <=> Glycerone phosphate. sn-Glycerol 3-phosphate + NADP+ <=> Glycerone phosphate + NADPH + H+ (R00844, EC 1.1.1.94). Catalysed by glycerol-3-phosphate dehydrogenase (NAD(P)+): gpsA.
sn-Glycerol 3-phosphate <=> Glycerol. ATP + Glycerol <=> ADP + sn-Glycerol 3-phosphate (R00847, EC 2.7.1.30). Catalysed by glycerol kinase: HDN1F_32240.
sn-Glycerol 3-phosphate <=> Glycerone phosphate. sn-Glycerol 3-phosphate + FAD <=> Glycerone phosphate + FADH2 (R00848, EC 1.1.5.3). Catalysed by glycerol-3-phosphate dehydrogenase: glpD (HDN1F_32220), HDN1F_33950.
sn-Glycerol 3-phosphate <=> 1-Acyl-sn-glycerol 3-phosphate. Acyl phosphate + sn-Glycerol 3-phosphate <=> 1-Acyl-sn-glycerol 3-phosphate + Orthophosphate (R12241, EC 2.3.1.275). Catalysed by acyl phosphate:glycerol-3-phosphate acyltransferase: HDN1F_27590.
Acylglycerone phosphate <=> O-Alkylglycerone phosphate. Acylglycerone phosphate + Long-chain alcohol <=> O-Alkylglycerone phosphate + Long-chain acid anion (R04311, EC 2.5.1.26). Catalysed by alkyldihydroxyacetonephosphate synthase: HDN1F_19900, HDN1F_33960.
1-Organyl-2-lyso-sn-glycero-3-phosphocholine <=> 1-Radyl-2-acyl-sn-glycero-3-phosphocholine. 1-Radyl-2-acyl-sn-glycero-3-phosphocholine + H2O <=> 1-Organyl-2-lyso-sn-glycero-3-phosphocholine + Carboxylate (R07387, EC 3.1.1.4). Catalysed by TAG lipase / steryl ester hydrolase / phospholipase A2 / LPA acyltransferase: HDN1F_03120.
CDP-diacylglycerol <=> Phosphatidylglycerophosphate. CDP-diacylglycerol + sn-Glycerol 3-phosphate <=> CMP + Phosphatidylglycerophosphate (R01801, EC 2.7.8.5). Catalysed by CDP-diacylglycerol---glycerol-3-phosphate 3-phosphatidyltransferase: pgsA2 (HDN1F_34520).
Phosphatidylglycerophosphate <=> Phosphatidylglycerol. Phosphatidylglycerophosphate + H2O <=> Phosphatidylglycerol + Orthophosphate (R02029, EC 3.1.3.27). Catalysed by phosphatidylglycerophosphatase A: pgpA (HDN1F_25470).
Cardiolipin <=> Phosphatidylglycerol. 2 Phosphatidylglycerol <=> Cardiolipin + Glycerol (R07390, EC 2.7.8.-). Catalysed by cardiolipin synthase A/B: HDN1F_11870.
D-Glucose 6-phosphate <=> D-Fructose 6-phosphate (R00771, EC 5.3.1.9). Catalysed by glucose-6-phosphate isomerase: pgi.
Glutathione <=> Cys-Gly. Glutathione + H2O <=> Cys-Gly + L-Glutamate (R00494, EC 3.4.19.13). Catalysed by gamma-glutamyltranspeptidase / glutathione hydrolase: ggt (HDN1F_05290).
Cys-Gly <=> Glycine + L-Cysteine. Cys-Gly + H2O <=> L-Cysteine + Glycine (R00899, EC 3.4.11.1, 3.4.11.2). Catalysed by leucyl aminopeptidase: pepA (HDN1F_21580); aminopeptidase N: pepN (HDN1F_10920).
Glutathione <=> (5-L-Glutamyl)-L-amino acid. Glutathione + L-Amino acid <=> Cys-Gly + (5-L-Glutamyl)-L-amino acid (R01262, EC 2.3.2.2). Catalysed by gamma-glutamyltranspeptidase / glutathione hydrolase: ggt.
Glutathione <=> R-S-Glutathione. RX + Glutathione <=> Halide + R-S-Glutathione (R03522, EC 2.5.1.18). Catalysed by glutathione S-transferase: gst (HDN1F_09670), gst (HDN1F_19050).
R-S-Glutathione <=> R-S-Cysteinylglycine. R-S-Glutathione + H2O <=> R-S-Cysteinylglycine + L-Glutamate (R03916, EC 2.3.2.2). Catalysed by gamma-glutamyltranspeptidase / glutathione hydrolase: ggt.
R-S-Cysteinylglycine <=> S-Substituted L-cysteine. R-S-Cysteinylglycine + H2O <=> S-Substituted L-cysteine + Glycine (R04951, EC 3.4.11.1, 3.4.11.2). Catalysed by leucyl aminopeptidase: pepA; aminopeptidase N: pepN.
Glutathione disulfide <=> Glutathione. 2 Glutathione + NADP+ <=> Glutathione disulfide + NADPH + H+ (R00115, EC 1.8.1.7). Catalysed by glutathione reductase (NADPH): gor (HDN1F_17020).
Glutathione disulfide <=> Glutathione. Hydrogen peroxide + 2 Glutathione <=> Glutathione disulfide + 2 H2O (R00274, EC 1.11.1.9). Catalysed by glutathione peroxidase: btuE (HDN1F_13550).
ITP <=> IMP. ITP + H2O <=> IMP + Diphosphate (R00720, EC 3.6.1.66). Catalysed by XTP/dITP diphosphohydrolase: HDN1F_01720.
ITP <=> IDP. ATP + IDP <=> ADP + ITP (R00722, EC 2.7.4.6). Catalysed by nucleoside-diphosphate kinase: ndk.
Ethanol <=> Acetaldehyde. Ethanol + NADP+ <=> Acetaldehyde + NADPH + H+ (R00746, EC 1.1.1.2). Catalysed by alcohol dehydrogenase (NADP+): yahK (HDN1F_22830).
Ethanol <=> Acetaldehyde. Ethanol + NAD+ <=> Acetaldehyde + NADH + H+ (R00754, EC 1.1.1.1). Catalysed by alcohol dehydrogenase: HDN1F_20690; S-(hydroxymethyl)glutathione dehydrogenase / alcohol dehydrogenase: adhC.
D-Ribose <=> D-Ribose 5-phosphate. ATP + D-Ribose <=> ADP + D-Ribose 5-phosphate (R01051, EC 2.7.1.15). Catalysed by ribokinase: HDN1F_32590.
ADP-ribose <=> D-Ribose 5-phosphate. ADP-ribose + H2O <=> AMP + D-Ribose 5-phosphate (R01054, EC 3.6.1.13, 3.6.1.-). Catalysed by ADP-ribose diphosphatase: HDN1F_09620; ADP compounds hydrolase: HDN1F_19020.
Butanal <=> Butanoyl-CoA. Butanal + CoA + NAD+ <=> Butanoyl-CoA + NADH + H+ (R01172, EC 1.2.1.10, 1.2.1.87). Catalysed by acetaldehyde/propanal dehydrogenase: aphF.
O-Acetyl-L-homoserine <=> L-Homocysteine. O-Acetyl-L-homoserine + Hydrogen sulfide <=> L-Homocysteine + Acetate (R01287, EC 2.5.1.49). Catalysed by O-acetylhomoserine (thiol)-lyase: metY.
Cob(I)alamin <=> Cobamide coenzyme. ATP + Cob(I)alamin <=> Triphosphate + Cobamide coenzyme (R01492, EC 2.5.1.17). Catalysed by cob(I)alamin adenosyltransferase: pduO; cob(I)alamin adenosyltransferase: cobO.
Deoxycytidine <=> dCMP. dCMP + H2O <=> Deoxycytidine + Orthophosphate (R01664, EC 3.1.3.5, 3.1.3.89). Catalysed by 5'-nucleotidase: HDN1F_16760; 5'-deoxynucleotidase: HDN1F_31930, HDN1F_31970.
Pyridoxal <=> Pyridoxamine. Pyridoxamine + H2O + Oxygen <=> Pyridoxal + Ammonia + Hydrogen peroxide (R01710, EC 1.4.3.5). Catalysed by pyridoxamine 5'-phosphate oxidase: HDN1F_20190.
Pyridoxal <=> Pyridoxine. Pyridoxine + Oxygen <=> Pyridoxal + Hydrogen peroxide (R01711, EC 1.4.3.5). Catalysed by pyridoxamine 5'-phosphate oxidase: HDN1F_20190.
(R)-S-Lactoylglutathione <=> (R)-Lactate. (R)-S-Lactoylglutathione + H2O <=> Glutathione + (R)-Lactate (R01736, EC 3.1.2.6). Catalysed by hydroxyacylglutathione hydrolase: HDN1F_16650, HDN1F_29100.
O-Acetyl-L-homoserine <=> L-Homoserine. Acetyl-CoA + L-Homoserine <=> CoA + O-Acetyl-L-homoserine (R01776, EC 2.3.1.31). Catalysed by homoserine O-acetyltransferase/O-succinyltransferase: metX.
O-Acetyl-L-homoserine <=> L-Homocysteine. O-Acetyl-L-homoserine + Thiosulfate + Thioredoxin + H+ <=> L-Homocysteine + Sulfite + Thioredoxin disulfide + Acetate (R02026). Catalysed by O-acetylhomoserine (thiol)-lyase: metY.
Imidazole-4-acetaldehyde <=> Imidazole-4-acetate. Imidazole-4-acetaldehyde + NAD+ + H2O <=> Imidazole-4-acetate + NADH + H+ (R04065, EC 1.2.1.3). Catalysed by aldehyde dehydrogenase (NAD+): HDN1F_26850.
Arachidonate <=> Phosphatidylcholine. Phosphatidylcholine + H2O <=> 1-Acyl-sn-glycero-3-phosphocholine + Arachidonate (R01317, EC 3.1.1.4). Catalysed by TAG lipase / steryl ester hydrolase / phospholipase A2 / LPA acyltransferase: HDN1F_03120.
Nicotinamide-beta-riboside <=> Nicotinamide D-ribonucleotide. Nicotinamide D-ribonucleotide + H2O <=> Nicotinamide-beta-riboside + Orthophosphate (R02323, EC 3.1.3.5). Catalysed by 5'-nucleotidase: HDN1F_16760.
Nicotinamide D-ribonucleotide <=> NAD+. NAD+ + H2O <=> AMP + Nicotinamide D-ribonucleotide (R00103, EC 3.6.1.22). Catalysed by NAD+ diphosphatase: npy1.
Nicotinamide D-ribonucleotide <=> NAD+. ATP + Nicotinamide D-ribonucleotide <=> Diphosphate + NAD+ (R00137, EC 2.7.7.1, 2.7.7.18). Catalysed by nicotinate-nucleotide adenylyltransferase: nadD; bifunctional NMN adenylyltransferase/nudix hydrolase: HDN1F_34070.
Nicotinamide D-ribonucleotide <=> Nicotinamide. Nicotinamide D-ribonucleotide + Diphosphate <=> Nicotinamide + 5-Phospho-alpha-D-ribose 1-diphosphate (R01271, EC 2.4.2.12). Catalysed by nicotinamide phosphoribosyltransferase: HDN1F_34060.
Nicotinamide D-ribonucleotide <=> Nicotinate D-ribonucleotide. Nicotinamide D-ribonucleotide + H2O <=> Nicotinate D-ribonucleotide + Ammonia (R02322, EC 3.5.1.42). Catalysed by nicotinamide-nucleotide amidase: cinA (HDN1F_09720).
Deoxyuridine <=> dUMP. dUMP + H2O <=> Deoxyuridine + Orthophosphate (R02102, EC 3.1.3.5, 3.1.3.89). Catalysed by 5'-nucleotidase: HDN1F_16760; 5'-deoxynucleotidase: HDN1F_31930, HDN1F_31970.
Deoxyuridine <=> Uracil. Deoxyuridine + Orthophosphate <=> Uracil + 2-Deoxy-D-ribose 1-phosphate (R02484, EC 2.4.2.4). Catalysed by thymidine phosphorylase: HDN1F_14190.
(R)-S-Lactoylglutathione <=> Methylglyoxal. (R)-S-Lactoylglutathione <=> Glutathione + Methylglyoxal (R02530, EC 4.4.1.5). Catalysed by lactoylglutathione lyase: gloA (HDN1F_24140), HDN1F_35740.
beta-D-Fructose 6-phosphate <=> alpha-D-Glucose 6-phosphate. alpha-D-Glucose 6-phosphate <=> beta-D-Fructose 6-phosphate (R02740, EC 5.3.1.9). Catalysed by glucose-6-phosphate isomerase: pgi.
2-Deoxy-D-ribose 5-phosphate <=> Deoxyribose. 2-Deoxy-D-ribose 5-phosphate + ADP <=> Deoxyribose + ATP (R02750, EC 2.7.1.15). Catalysed by ribokinase: HDN1F_32590.
3-Oxoacyl-[acyl-carrier protein] <=> (3R)-3-Hydroxyacyl-[acyl-carrier protein]. (3R)-3-Hydroxyacyl-[acyl-carrier protein] + NADP+ <=> 3-Oxoacyl-[acyl-carrier protein] + NADPH + H+ (R02767, EC 1.1.1.100). Catalysed by 3-oxoacyl-[acyl-carrier protein] reductase: HDN1F_02590, fabG1, HDN1F_28110, fabG2, HDN1F_33300.
(3R)-3-Hydroxyacyl-[acyl-carrier protein] <=> trans-2,3-Dehydroacyl-[acyl-carrier protein]. (3R)-3-Hydroxyacyl-[acyl-carrier protein] <=> trans-2,3-Dehydroacyl-[acyl-carrier protein] + H2O (R10208, EC 4.2.1.59). Catalysed by 3-hydroxyacyl-[acyl-carrier protein] dehydratase / trans-2-decenoyl-[acyl-carrier protein] isomerase: fabA2; 3-hydroxyacyl-[acyl-carrier-protein] dehydratase: fabZ.
UDP-N-acetylmuramoyl-L-alanine <=> UDP-N-acetylmuramoyl-L-alanyl-D-glutamate. ATP + UDP-N-acetylmuramoyl-L-alanine + D-Glutamate <=> ADP + Orthophosphate + UDP-N-acetylmuramoyl-L-alanyl-D-glutamate (R02783, EC 6.3.2.9). Catalysed by UDP-N-acetylmuramoylalanine--D-glutamate ligase: murD (HDN1F_06700).
UDPMurNAc(oyl-L-Ala-D-gamma-Glu-L-Lys-D-Ala-D-Ala) <=> MurAc(oyl-L-Ala-D-gamma-Glu-L-Lys-D-Ala-D-Ala)-diphospho-undecaprenol. UDPMurNAc(oyl-L-Ala-D-gamma-Glu-L-Lys-D-Ala-D-Ala) + di-trans,poly-cis-Undecaprenyl phosphate <=> UMP + MurAc(oyl-L-Ala-D-gamma-Glu-L-Lys-D-Ala-D-Ala)-diphospho-undecaprenol (R05629, EC 2.7.8.13). Catalysed by phospho-N-acetylmuramoyl-pentapeptide-transferase: mraY.
MurAc(oyl-L-Ala-D-gamma-Glu-L-Lys-D-Ala-D-Ala)-diphospho-undecaprenol <=> Undecaprenyl-diphospho-N-acetylmuramoyl-(N-acetylglucosamine)-L-alanyl-gamma-D-glutamyl-L-lysyl-D-alanyl-D-alanine. MurAc(oyl-L-Ala-D-gamma-Glu-L-Lys-D-Ala-D-Ala)-diphospho-undecaprenol + UDP-N-acetyl-alpha-D-glucosamine <=> Undecaprenyl-diphospho-N-acetylmuramoyl-(N-acetylglucosamine)-L-alanyl-gamma-D-glutamyl-L-lysyl-D-alanyl-D-alanine + UDP (R05662, EC 2.4.1.227). Catalysed by UDP-N-acetylglucosamine--N-acetylmuramyl-(pentapeptide) pyrophosphoryl-undecaprenol N-acetylglucosamine transferase: murG.
XTP <=> Xanthosine 5'-phosphate. XTP + H2O <=> Xanthosine 5'-phosphate + Diphosphate (R02720, EC 3.6.1.66). Catalysed by XTP/dITP diphosphohydrolase: HDN1F_01720.
Pantetheine <=> Pantetheine 4'-phosphate. ATP + Pantetheine <=> ADP + Pantetheine 4'-phosphate (R02971, EC 2.7.1.33). Catalysed by type III pantothenate kinase: HDN1F_08070.
UDP-N-acetylmuramoyl-L-alanine <=> UDP-N-acetylmuramate. ATP + UDP-N-acetylmuramate + L-Alanine <=> ADP + Orthophosphate + UDP-N-acetylmuramoyl-L-alanine (R03193, EC 6.3.2.8). Catalysed by UDP-N-acetylmuramate--alanine ligase: murC (HDN1F_06730).
4-Trimethylammoniobutanal <=> 4-Trimethylammoniobutanoate. 4-Trimethylammoniobutanal + NAD+ + H2O <=> 4-Trimethylammoniobutanoate + NADH + H+ (R03283, EC 1.2.1.3). Catalysed by aldehyde dehydrogenase (NAD+): HDN1F_26850.
Carbamate <=> Carbamoyl phosphate. ATP + Carbamate <=> ADP + Carbamoyl phosphate (R01395, EC 6.3.5.5). Catalysed by carbamoyl-phosphate synthase large subunit: carB, HDN1F_27290; carbamoyl-phosphate synthase small subunit: carA.
L-Selenocysteine <=> L-Alanine + Hydrogen selenide. L-Selenocysteine + Reduced acceptor <=> Hydrogen selenide + L-Alanine + Acceptor (R03599, EC 4.4.1.16). Catalysed by cysteine desulfurase / selenocysteine lyase: sufS (HDN1F_21280).
Hydrogen selenide <=> Selenophosphoric acid. ATP + Hydrogen selenide + H2O <=> AMP + Selenophosphoric acid + Orthophosphate (R03595, EC 2.7.9.3). Catalysed by selenide, water dikinase: selD (HDN1F_11840).
Linoleate <=> Phosphatidylcholine. Phosphatidylcholine + H2O <=> 1-Acyl-sn-glycero-3-phosphocholine + Linoleate (R07064, EC 3.1.1.4). Catalysed by TAG lipase / steryl ester hydrolase / phospholipase A2 / LPA acyltransferase: HDN1F_03120.
Glutaminyl-tRNA <=> L-Glutamine. ATP + L-Glutamine + tRNA(Gln) <=> AMP + Diphosphate + Glutaminyl-tRNA (R03652, EC 6.1.1.18). Catalysed by glutaminyl-tRNA synthetase: glnS (HDN1F_33480).
Glutaminyl-tRNA <=> L-Glutamyl-tRNA(Gln). Glutaminyl-tRNA + L-Glutamate + Orthophosphate + ADP <=> L-Glutamyl-tRNA(Gln) + L-Glutamine + ATP + H2O (R03905, EC 6.3.5.7). Catalysed by aspartyl-tRNA(Asn)/glutamyl-tRNA(Gln) amidotransferase subunit A: gatA (HDN1F_06160); aspartyl-tRNA(Asn)/glutamyl-tRNA(Gln) amidotransferase subunit B: gatB (HDN1F_06150); aspartyl-tRNA(Asn)/glutamyl-tRNA(Gln) amidotransferase subunit C: gatC (HDN1F_06170).
3-Hydroxyisovaleryl-CoA <=> 3-Methylcrotonyl-CoA. 3-Hydroxyisovaleryl-CoA <=> 3-Methylcrotonyl-CoA + H2O (R04137, EC 4.2.1.17). Catalysed by 3-hydroxyacyl-CoA dehydrogenase / enoyl-CoA hydratase / 3-hydroxybutyryl-CoA epimerase: HDN1F_30400; 3-hydroxyacyl-CoA dehydrogenase / enoyl-CoA hydratase / 3-hydroxybutyryl-CoA epimerase / enoyl-CoA isomerase: fadB.
(2S,3S)-3-Hydroxy-2-methylbutanoyl-CoA <=> 2-Methylacetoacetyl-CoA. (2S,3S)-3-Hydroxy-2-methylbutanoyl-CoA + NAD+ <=> 2-Methylacetoacetyl-CoA + NADH + H+ (R04203, EC 1.1.1.178, 1.1.1.35). Catalysed by 3-hydroxyacyl-CoA dehydrogenase / enoyl-CoA hydratase / 3-hydroxybutyryl-CoA epimerase: HDN1F_30400; 3-hydroxyacyl-CoA dehydrogenase / enoyl-CoA hydratase / 3-hydroxybutyryl-CoA epimerase / enoyl-CoA isomerase: fadB; 3-hydroxyacyl-CoA dehydrogenase / 3-hydroxy-2-methylbutyryl-CoA dehydrogenase: hadH2 (HDN1F_11030).
(2S,3S)-3-Hydroxy-2-methylbutanoyl-CoA <=> 2-Methylbut-2-enoyl-CoA. (2S,3S)-3-Hydroxy-2-methylbutanoyl-CoA <=> 2-Methylbut-2-enoyl-CoA + H2O (R04204, EC 4.2.1.17). Catalysed by 3-hydroxyacyl-CoA dehydrogenase / enoyl-CoA hydratase / 3-hydroxybutyryl-CoA epimerase: HDN1F_30400; 3-hydroxyacyl-CoA dehydrogenase / enoyl-CoA hydratase / 3-hydroxybutyryl-CoA epimerase / enoyl-CoA isomerase: fadB.
2-Methylbut-2-enoyl-CoA <=> (S)-2-Methylbutanoyl-CoA. (S)-2-Methylbutanoyl-CoA + Acceptor <=> 2-Methylbut-2-enoyl-CoA + Reduced acceptor (R03172, EC 1.3.8.5, 1.3.8.7). Catalysed by acyl-CoA dehydrogenase: HDN1F_02230, HDN1F_12580, HDN1F_14600, HDN1F_19800, HDN1F_22070, HDN1F_33600, HDN1F_36650; short-chain 2-methylacyl-CoA dehydrogenase: acdH.
Phenylpropanoate <=> cis-3-(Carboxy-ethyl)-3,5-cyclo-hexadiene-1,2-diol. Phenylpropanoate + Oxygen + NADH + H+ <=> cis-3-(Carboxy-ethyl)-3,5-cyclo-hexadiene-1,2-diol + NAD+ (R06782, EC 1.14.12.19). Catalysed by 3-phenylpropionate/trans-cinnamate dioxygenase ferredoxin reductase component: HDN1F_17570, HDN1F_19700.
5-Hydroxyindoleacetaldehyde <=> 5-Hydroxyindoleacetate. 5-Hydroxyindoleacetaldehyde + NAD+ + H2O <=> 5-Hydroxyindoleacetate + H+ + NADH (R04903, EC 1.2.1.3). Catalysed by aldehyde dehydrogenase (NAD+): HDN1F_26850.
L-Selenocystathionine <=> Selenohomocysteine. L-Selenocystathionine + H2O <=> Selenohomocysteine + Ammonia + Pyruvate (R04941, EC 4.4.1.13). Catalysed by cysteine-S-conjugate beta-lyase: patB.
Selenohomocysteine <=> L-Selenomethionine. Selenohomocysteine + 5-Methyltetrahydropteroyltri-L-glutamate <=> L-Selenomethionine + Tetrahydropteroyltri-L-glutamate (R09365, EC 2.1.1.13, 2.1.1.14). Catalysed by 5-methyltetrahydrofolate--homocysteine methyltransferase: metH; 5-methyltetrahydropteroyltriglutamate--homocysteine methyltransferase: METE.
L-Selenomethionine <=> Selenomethionyl-tRNA(Met). ATP + L-Selenomethionine + tRNA(Met) <=> AMP + Diphosphate + Selenomethionyl-tRNA(Met) (R04773, EC 6.1.1.10). Catalysed by methionyl-tRNA synthetase: metG (HDN1F_32420).
trans-3-Chloroacrylic acid <=> trans-3-Chloroallyl aldehyde. trans-3-Chloroallyl aldehyde + H2O <=> trans-3-Chloroacrylic acid + 2 H+ (R05237, EC 1.2.1.3). Catalysed by aldehyde dehydrogenase (NAD+): HDN1F_26850.
trans-3-Chloroallyl aldehyde <=> trans-3-Chloro-2-propene-1-ol. trans-3-Chloro-2-propene-1-ol + NAD+ <=> trans-3-Chloroallyl aldehyde + NADH + H+ (R05233, EC 1.1.1.1). Catalysed by alcohol dehydrogenase: HDN1F_20690; S-(hydroxymethyl)glutathione dehydrogenase / alcohol dehydrogenase: adhC.
cis-3-Chloroacrylic acid <=> cis-3-Chloroallyl aldehyde. cis-3-Chloroallyl aldehyde + H2O <=> cis-3-Chloroacrylic acid + 2 H+ (R05238, EC 1.2.1.3). Catalysed by aldehyde dehydrogenase (NAD+): HDN1F_26850.
cis-3-Chloroallyl aldehyde <=> cis-3-Chloro-2-propene-1-ol. cis-3-Chloro-2-propene-1-ol + NAD+ <=> cis-3-Chloroallyl aldehyde + NADH + H+ (R05234, EC 1.1.1.1). Catalysed by alcohol dehydrogenase: HDN1F_20690; S-(hydroxymethyl)glutathione dehydrogenase / alcohol dehydrogenase: adhC.
Chloroacetic acid <=> Chloroacetaldehyde. Chloroacetaldehyde + NAD+ + H2O <=> Chloroacetic acid + NADH + H+ (R05286, EC 1.2.1.3). Catalysed by aldehyde dehydrogenase (NAD+): HDN1F_26850.
Cobalt-precorrin 3 <=> Cobalt-precorrin 4. Cobalt-precorrin 3 + S-Adenosyl-L-methionine <=> Cobalt-precorrin 4 + S-Adenosyl-L-homocysteine (R05809, EC 2.1.1.131). Catalysed by precorrin-3B C17-methyltransferase / cobalt-factor III methyltransferase: cobJ.
1-(1-Alkenyl)-sn-glycero-3-phosphoethanolamine <=> O-1-Alk-1-enyl-2-acyl-sn-glycero-3-phosphoethanolamine. O-1-Alk-1-enyl-2-acyl-sn-glycero-3-phosphoethanolamine + H2O <=> 1-(1-Alkenyl)-sn-glycero-3-phosphoethanolamine + Carboxylate (R07379, EC 3.1.1.4). Catalysed by TAG lipase / steryl ester hydrolase / phospholipase A2 / LPA acyltransferase: HDN1F_03120.
(S)-2-Aminobutanoate <=> 2-Oxobutanoate. (S)-2-Aminobutanoate + 2-Oxoglutarate <=> 2-Oxobutanoate + L-Glutamate (R10991, EC 2.6.1.42). Catalysed by branched-chain amino acid aminotransferase: ilvE.
(S)-2-Aminobutanoate <=> gamma-L-Glutamyl-L-2-aminobutyrate. ATP + L-Glutamate + (S)-2-Aminobutanoate <=> ADP + Orthophosphate + gamma-L-Glutamyl-L-2-aminobutyrate (R10993, EC 6.3.2.2). Catalysed by glutamate---cysteine ligase: gshA.
gamma-L-Glutamyl-L-2-aminobutyrate <=> Ophthalmate. ATP + gamma-L-Glutamyl-L-2-aminobutyrate + Glycine <=> ADP + Orthophosphate + Ophthalmate (R10994, EC 6.3.2.3). Catalysed by glutathione synthase: gshB.
H. pylori KDO2-lipid IVA <=> Stearoyl-KDO2-lipid IVA. Octadecanoyl-[acyl-carrier protein] + H. pylori KDO2-lipid IVA <=> Stearoyl-KDO2-lipid IVA + Acyl-carrier protein (R12193, EC 2.3.1.-). Catalysed by Kdo2-lipid IVA lauroyltransferase/acyltransferase: htrB, HDN1F_16470.
Acyl-[acyl-carrier protein] <=> Acyl phosphate. Acyl-[acyl-carrier protein] + Orthophosphate <=> Acyl phosphate + Acyl-carrier protein (R12240, EC 2.3.1.274). Catalysed by phosphate acyltransferase: plsX (HDN1F_33280).
Acyl-[acyl-carrier protein] + Malonyl-[acyl-carrier protein] <=> 3-Oxoacyl-[acyl-carrier protein] + CO2 + Acyl-carrier protein (R02768, EC 2.3.1.179, 2.3.1.41). Catalysed by 3-oxoacyl-[acyl-carrier-protein] synthase I: fabB1, fabB2; 3-oxoacyl-[acyl-carrier-protein] synthase II: fabF2, fabF.

## Other genes on the map
ccoN (HDN1F_11990): cytochrome c oxidase, Cbb3-type, subunit I [K00404; EC 7.1.1.9]
ccoN (HDN1F_27210): Cytochrome-cbb3 oxidase, subunit I [K00404; EC 7.1.1.9]
ccoO (HDN1F_11980): cytochrome c oxidase, cbb3-type, subunit II [K00405]
ccoO (HDN1F_27220): Cytochrome-cbb3 oxidase, subunit I [K00405]
ccoP (HDN1F_11960): Cytochrome c oxidase cbb3-type, subunit III [K00406]
ccoP (HDN1F_27240): Cytochrome-cbb3 oxidase, subunit III [K00406]
ccoQ (HDN1F_11970): Probable cytochrome c oxidase, subunit CcoQ [K00407]
ccoQ (HDN1F_27230): cytochrome c oxidase subunit [K00407]
petA (HDN1F_06540): ubiquinol-cytochrome C reductase iron-sulfur subunit [K00411; EC 7.1.1.8]
petB (HDN1F_06550): ubiquinol-cytochrome c reductase, cytochrome b [K00412]
petC (HDN1F_06560): ubiquinol-cytochrome c reductase cytochrome c1 subunit [K00413]
ksi (HDN1F_02730): Steroid delta-isomerase [K01822; EC 5.3.3.1]
atpB (HDN1F_38000): F0-ATP synthase, a subunit [K02108]
atpF (HDN1F_37980): F0-ATP synthase, b subunit [K02109]
atpE (HDN1F_37990): F0-ATP synthase, c subunit [K02110]
atpA (HDN1F_37960): F1-ATP synthase, alpha subunit [K02111; EC 7.1.2.2, 7.2.2.1]
atpD (HDN1F_37940): F1-ATP synthase, beta subunit [K02112; EC 7.1.2.2, 7.2.2.1]
atpH (HDN1F_37970): F1-ATP synthase, delta subunit [K02113]
atpC (HDN1F_37930): ATPase, delta/epsilon subunit [K02114]
atpG (HDN1F_37950): F1-ATP synthase, gamma subunit [K02115]
ftsI (HDN1F_06670): Cell division protein FtsI/penicillin-binding protein 2 [K03587; EC 3.4.16.4]
mtgA (HDN1F_35680): Peptidoglycan glycosyltransglycosylase [K03814; EC 2.4.99.28]
mrcB (HDN1F_18300): Penicillin-binding protein [K05365; EC 2.4.99.28, 3.4.16.4]
mrcA (HDN1F_23290): Penicillin-binding protein 1A [K05366; EC 2.4.99.28, 3.4.16.4]
pbpX (HDN1F_04440): Penicillin-binding protein 2 [K05515; EC 3.4.16.4]
dacA (HDN1F_04400): Penicillin-binding protein 5 precursor (D-ala-D-ala-carboxypeptidase) [K07258; EC 3.4.16.4]
nirM (HDN1F_37060): Cytochrome c, monohaem [K08738]
HDN1F_21480: Fatty acid desaturase [K22769; EC 1.14.19.-]
HDN1F_21490: Putative flavodoxin oxidoreductase [K22770]

## Modules complete in this genome
Lysine biosynthesis, DAP dehydrogenase pathway, aspartate => lysine (M00526)
Lysine biosynthesis, DAP aminotransferase pathway, aspartate => lysine (M00527)
Valine/isoleucine biosynthesis, pyruvate => valine / 2-oxobutanoate => isoleucine (M00019)
Serine biosynthesis, glycerate-3P => serine (M00020)
Shikimate pathway, phosphoenolpyruvate + erythrose-4P => chorismate (M00022)
Tryptophan biosynthesis, chorismate => tryptophan (M00023)
Phenylalanine biosynthesis, chorismate => phenylpyruvate => phenylalanine (M00024)
Riboflavin biosynthesis, plants and bacteria, GTP => riboflavin/FMN/FAD (M00125)
Tetrahydrofolate biosynthesis, GTP => THF (M00126)
Histidine biosynthesis, PRPP => histidine (M00026)
Ornithine biosynthesis, glutamate => ornithine (M00028)
Adenine ribonucleotide biosynthesis, IMP => ADP,ATP (M00049)
Guanine ribonucleotide biosynthesis, IMP => GDP,GTP (M00050)
Pyrimidine ribonucleotide biosynthesis, UMP => UDP/UTP,CDP/CTP (M00052)
Cytochrome c oxidase, cbb3-type (M00156)
Ectoine biosynthesis, aspartate => ectoine (M00033)
Leucine degradation, leucine => acetoacetate + acetyl-CoA (M00036)
Tyrosine biosynthesis, chorismate => arogenate => tyrosine (M00040)
beta-Oxidation, acyl-CoA synthesis (M00086)
NADH:quinone oxidoreductase, prokaryotes (M00144)
Succinate dehydrogenase, prokaryotes (M00149)
Citrate cycle, first carbon oxidation, oxaloacetate => 2-oxoglutarate (M00010)
Citrate cycle, second carbon oxidation, 2-oxoglutarate => oxaloacetate (M00011)
Glyoxylate cycle (M00012)
Glycolysis, core module involving three-carbon compounds (M00002)
Gluconeogenesis, oxaloacetate => fructose-6P (M00003)
PRPP biosynthesis, ribose-5P => PRPP (M00005)
NAD biosynthesis, aspartate => quinolinate => NAD (M00115)
Glutathione biosynthesis, glutamate => glutathione (M00118)
Pentose phosphate pathway, non-oxidative phase, fructose-6P => ribose-5P (M00007)
Citrate cycle (TCA cycle, Krebs cycle) (M00009)
Proline biosynthesis, glutamate => proline (M00015)
Threonine biosynthesis, aspartate => homoserine => threonine (M00018)
Coenzyme A biosynthesis, pantothenate => CoA (M00120)
Heme biosynthesis, plants and bacteria, glutamate => heme (M00121)
Cobalamin biosynthesis, cobyrinate a,c-diamide => cobalamin (M00122)
Biotin biosynthesis, pimeloyl-ACP/CoA => biotin (M00123)
Assimilatory sulfate reduction, sulfate => H2S (M00176)
Denitrification, nitrate => nitrogen (M00529)
Cytochrome bc1 complex respiratory unit (M00151)
Glycine cleavage system (M00621)
Dissimilatory nitrate reduction, nitrate => ammonia (M00530)
Isoleucine biosynthesis, threonine => 2-oxobutanoate => isoleucine (M00570)
F-type ATPase, prokaryotes and chloroplasts (M00157)
Phosphate acetyltransferase-acetate kinase pathway, acetyl-CoA => acetate (M00579)
Leucine biosynthesis, 2-oxoisovalerate => 2-oxoisocaproate (M00432)
Fatty acid biosynthesis, initiation (M00082)
Fatty acid biosynthesis, elongation (M00083)
Pyruvate oxidation, pyruvate => acetyl-CoA (M00307)
beta-Oxidation (M00087)
Phosphatidylethanolamine (PE) biosynthesis, PA => PS => PE (M00093)
Arginine biosynthesis, ornithine => arginine (M00844)
Siroheme biosynthesis, glutamyl-tRNA => siroheme (M00846)
dTDP-L-Rha biosynthesis, Glc-1P => dTDP-L-Rha (M00793)
Lipoic acid biosynthesis, plants and bacteria, octanoyl-ACP => dihydrolipoyl-E2/H (M00881)
Molybdenum cofactor biosynthesis, GTP => molybdenum cofactor (M00880)
Proline degradation, proline => glutamate (M00970)
UDP-GlcNAc biosynthesis, prokaryotes, Fru-6P => UDP-GlcNAc (M00909)
UDP-MurNAc biosynthesis, Fru-6P => UDP-MurNAc (M00995)
UDP-GlcA/GalA biosynthesis, UDP-Glc => UDP-GlcA => UDP-GalA (M00999)
GDP-Man biosynthesis, Fru-6P => GDP-Man (M01000)

## Related pathways
Glycolysis / Gluconeogenesis; Citrate cycle (TCA cycle); Pentose phosphate pathway; Pentose and glucuronate interconversions; Fructose and mannose metabolism; Galactose metabolism; Ascorbate and aldarate metabolism; Fatty acid biosynthesis; Fatty acid degradation; Steroid biosynthesis; Ubiquinone and other terpenoid-quinone biosynthesis; Oxidative phosphorylation; Arginine biosynthesis; Purine metabolism; Pyrimidine metabolism; Alanine, aspartate and glutamate metabolism; Glycine, serine and threonine metabolism; Monobactam biosynthesis; Cysteine and methionine metabolism; Valine, leucine and isoleucine degradation; Valine, leucine and isoleucine biosynthesis; Lysine biosynthesis; Lysine degradation; Arginine and proline metabolism; Carbapenem biosynthesis; Histidine metabolism; Tyrosine metabolism; Phenylalanine metabolism; Benzoate degradation; Tryptophan metabolism; Phenylalanine, tyrosine and tryptophan biosynthesis; Novobiocin biosynthesis; beta-Alanine metabolism; Taurine and hypotaurine metabolism; Selenocompound metabolism; Cyanoamino acid metabolism; D-Amino acid metabolism; Glutathione metabolism; Starch and sucrose metabolism; Amino sugar and nucleotide sugar metabolism; Streptomycin biosynthesis; Polyketide sugar unit biosynthesis; Acarbose and validamycin biosynthesis; Lipopolysaccharide biosynthesis; O-Antigen nucleotide sugar biosynthesis; O-Antigen repeat unit biosynthesis; Exopolysaccharide biosynthesis; Peptidoglycan biosynthesis; Teichoic acid biosynthesis; Glycerolipid metabolism; Inositol phosphate metabolism; Glycerophospholipid metabolism; Ether lipid metabolism; alpha-Linolenic acid metabolism; Sphingolipid metabolism; Pyruvate metabolism; Dioxin degradation; Xylene degradation; Chloroalkane and chloroalkene degradation; Naphthalene degradation; Aminobenzoate degradation; Glyoxylate and dicarboxylate metabolism; Propanoate metabolism; Styrene degradation; Butanoate metabolism; C5-Branched dibasic acid metabolism; One carbon pool by folate; Methane metabolism; Carbon fixation by Calvin cycle; Other carbon fixation pathways; Thiamine metabolism; Riboflavin metabolism; Vitamin B6 metabolism; Nicotinate and nicotinamide metabolism; Pantothenate and CoA biosynthesis; Biotin metabolism; Lipoic acid metabolism; Folate biosynthesis; Porphyrin metabolism; Terpenoid backbone biosynthesis; Limonene degradation; Pinene, camphor and geraniol degradation; Nitrogen metabolism; Sulfur metabolism; Caprolactam degradation; Steroid degradation; Biosynthesis of various plant secondary metabolites; Biosynthesis of unsaturated fatty acids; Biosynthesis of vancomycin group antibiotics
